L-tryptophan degradation X (mammalian, via tryptamine) in Lachnobacterium bovis C6A12
Subsystem of Lachnobacterium_bovis_C6A12_[LacbovC6A12_FD]-draft (thh32/MiMiC2), a genome-scale metabolic model of Lachnobacterium bovis C6A12. It holds 4 reactions and 1 gene.

- H2O + O2 + Tyramine => NH3 + H2O2 + 4-Hydroxyphenylacetaldehyde in the cytosol. Tyramine:oxygen oxidoreductase(deaminating)(flavin-containing) (EC 1.4.3.21), encoded by scaffold00004_132191_133438. KEGG R02382; MetaNetX MNXR104996.
- H2O + O2 + Aminoacetone => NH3 + H2O2 + 2-Oxopropanal in the cytosol. Aminoacetone:oxygen oxidoreductase(deaminating)(flavin-containing) (EC 1.4.3.21), encoded by scaffold00004_132191_133438. KEGG R02529; MetaNetX MNXR95149.
- H2O + O2 + Phenethylamine => NH3 + H2O2 + alpha-Tolualdehyde in the cytosol. Phenethylamine:oxygen oxidoreductase (deaminating) (EC 1.4.3.21), encoded by scaffold00004_132191_133438. KEGG R02613; MetaNetX MNXR102461.
- H2O + O2 + Dopamine => NH3 + H2O2 + Protocatechuatealdehyde in the cytosol. 4-(2-Aminoethyl)-1,2-benzenediol:oxygen oxidoreductase(deaminating)(flavin-containing) (EC 1.4.3.21), encoded by scaffold00004_132191_133438. KEGG R04300; MetaNetX MNXR94989.